One subsystem of Lactobacillus malefermentans DSM 5705 = KCTC 3548 (Tjmoutinho/Lactobacillus), a genome-scale metabolic model of Secundilactobacillus malefermentans DSM 5705 = KCTC 3548: 5 reactions and 3 genes.
The model file names no subsystems; reactions are grouped by the subsystem or pathway that their identifiers have in BiGG, VMH, KEGG or MetaCyc, so a group may be only a fragment of its pathway.

1. alpha,alpha-Trehalose:orthophosphate beta-D-glucosyltransferase, EC 2.4.1.64
   Phosphate + TRHL <=> D-Glucose + beta-D-Glucose 1-phosphate  (cytosol)
   Genes: 1122149_._3_._peg_._564

2. Maltose:phosphate 1-beta-D-glucosyltransferase, EC 2.4.1.8
   Phosphate + Maltose <=> D-Glucose + beta-D-Glucose 1-phosphate  (cytosol)
   Genes: 1122149_._3_._peg_._564

3. Maltodextrin glucosidase (maltotriose), EC 2.4.1.8, 3.2.1.20
   H2O + Amylotriose <=> D-Glucose + Maltose  (cytosol)
   Genes: 1122149_._3_._peg_._552

4. maltose glucohydrolase, EC 3.2.1.20
   H2O + Maltose => 2 D-Glucose  (cytosol)
   Genes: 1122149_._3_._peg_._552

5. beta-D-Glucose 1-phosphate 1,6-phosphomutase, EC 5.4.2.6
   beta-D-Glucose 1-phosphate <=> beta-D-Glucose 6-phosphate  (cytosol)
   Genes: 1122149_._3_._peg_._566 or 1122149_._3_._peg_._566

Subsystem: Starch and sucrose metabolism